Transport in an organism or community that the file does not name
Subsystem of iNS937 (AdrianoSilva19/Lipid_GEM), a genome-scale metabolic model of an organism or community that the file does not name. It holds 9 reactions and 17 genes.

1. Calcium transport via ABC system (CA2abc), EC 3.6.3, 3.6.3.8
   ADP [cytoplasm] + H+ [cytoplasm] + Phosphate [cytoplasm] + Calcium [cytoplasm] → ATP [cytoplasm] + H2O [cytoplasm] + Calcium [extracellular]
   Genes: NSV4U014101.m.32634 or NSV4U021063.m.37947 or NSV4U002840.m.19005 or NSV4U020943.m.37820 or NSV4U000216.m.14247 or evm.model.NODE_2425_length_6350_cov_35.270081.2 or NSV4U015921.m.34143 or NSV4U000330.m.14512 or NSV4U000216.m.14248 or NSV4U011788.m.30606 or NSV4U002307.m.18170

2. Iron (III) transport via ABC system (FE3abc), EC 3.6.3.30
   ADP [cytoplasm] + Fe3+ [cytoplasm] + H+ [cytoplasm] + Phosphate [cytoplasm] → ATP [cytoplasm] + Fe3+ [extracellular] + H2O [cytoplasm]
   Genes: NSV4U004721.m.21932

3. Copper export via ATPase (Cut1), EC 3.6.3, 3.6.3.4
   ADP [cytoplasm] + H+ [cytoplasm] + Phosphate [cytoplasm] + Cu2+ [extracellular] → ATP [cytoplasm] + H2O [cytoplasm] + Cu2+ [cytoplasm]
   Genes: NSV4U002733.m.18851

4. H+-exporting ATPase (ATPS1), EC 3.6.3.6
   ADP [cytoplasm] + 2 H+ [extracellular] + Phosphate [cytoplasm] → ATP [cytoplasm] + H+ [cytoplasm] + H2O [cytoplasm]
   Genes: NSV4U000361.m.14577 or NSV4U020037.m.36822 or NSV4U014142.m.32677

5. NaKt 1 (NaKt_1), EC 3.6.3.9
   ADP [cytoplasm] + H+ [cytoplasm] + Sodium [extracellular] + Phosphate [cytoplasm] + Potassium [cytoplasm] → ATP [cytoplasm] + H2O [cytoplasm] + Sodium [cytoplasm] + Potassium [extracellular]
   Genes: evm.model.NODE_11607_length_184900_cov_29.551151.44

6. METhm
   L-methionine [H] ⇌ L-Methionine [mitochondrion]

7. ETHAMPhc
   ethanolamine phosphate [H] ⇌ Ethanolamine phosphate [cytoplasm]

8. INOShc
   myo-Inositol [H] ⇌ myo-Inositol [cytoplasm]

9. CDPEAhc
   CDPethanolamine [H] ⇌ CDPethanolamine [cytoplasm]